Cardiolipin Biosynthesis CL(16:0/20:2(11Z,14Z)/22:5(4Z,7Z,10Z,13Z,16Z)/22:6(4Z,7Z,10Z,13Z,16Z,19Z)) (SMP0207154)

Organism: Homo sapiens
Category: Metabolite Pathway / Metabolic

Summary:
Cardiolipin (CL) is an important component of the inner mitochondrial membrane where it constitutes about 20% of the total lipid composition. It is essential for the optimal function of numerous enzymes that are involved in mitochondrial energy metabolism (Wikipedia). Cardiolipin biosynthesis occurs mainly in the mitochondria, but there also exists an alternative synthesis route for CDP-diacylglycerol that takes place in the endoplasmic reticulum. This second route may supplement this pathway. All membrane-localized enzymes are coloured dark green in the image. First, dihydroxyacetone phosphate (or glycerone phosphate) from glycolysis is used by the cytosolic enzyme glycerol-3-phosphate dehydrogenase [NAD(+)] to synthesize sn-glycerol 3-phosphate. Second, the mitochondrial outer membrane enzyme glycerol-3-phosphate acyltransferase esterifies an acyl-group to the sn-1 position of sn-glycerol 3-phosphate to form 1-acyl-sn-glycerol 3-phosphate (lysophosphatidic acid or LPA). Third, the enzyme 1-acyl-sn-glycerol-3-phosphate acyltransferase converts LPA into phosphatidic acid (PA or 1,2-diacyl-sn-glycerol 3-phosphate) by esterifying an acyl-group to the sn-2 position of the glycerol backbone. PA is then transferred to the inner mitochondrial membrane to continue cardiolipin synthesis. Fourth, magnesium-dependent phosphatidate cytidylyltransferase catalyzes the conversion of PA into CDP-diacylglycerol. Fifth, CDP-diacylglycerol--glycerol-3-phosphate 3-phosphatidyltransferase synthesizes phosphatidylglycerophosphate (PGP). Sixth, phosphatidylglycerophosphatase and protein-tyrosine phosphatase dephosphorylates PGP to form phosphatidylglycerol (PG). Last, cardiolipin synthase catalyzes the synthesis of cardiolipin by transferring a phosphatidyl group from a second CDP-diacylglycerol to PG. It requires a divalent metal cation cofactor.

Reactions among these elements:
1. Dihydroxyacetone phosphate + NADH => Glycerol 3-phosphate + NAD; catalysed by Glycerol-3-phosphate dehydrogenase [NAD(+)], cytoplasmic (GPD1)
2. LysoPA(16:0/0:0) + Eicosadienoyl-CoA => Coenzyme A + PA(16:0/20:2(11Z,14Z)); catalysed by 1-Acyl-sn-glycerol-3-phosphate acyltransferase epsilon

Proteins:
Glycerol-3-phosphate dehydrogenase [NAD(+)], cytoplasmic (GPD1, P21695); 1-Acyl-sn-glycerol-3-phosphate acyltransferase epsilon (AGPAT5, Q9NUQ2); Phosphatidate cytidylyltransferase 2 (CDS2, O95674); CDP-diacylglycerol--glycerol-3-phosphate 3-phosphatidyltransferase, mitochondrial (PGS1, Q32NB8); Phosphatidylglycerophosphatase and protein-tyrosine phosphatase 1 (PTPMT1, Q8WUK0); Cardiolipin synthase (CRLS1, Q9UJA2); Glycerol-3-phosphate acyltransferase

Genes in the diagram:
GPAM

Metabolites:
CDP-DG(22:5(4Z,7Z,10Z,13Z,16Z)/22:6(4Z,7Z,10Z,13Z,16Z,19Z)); Coenzyme A; Cytidine monophosphate; Cytidine triphosphate; Dihydroxyacetone phosphate; Eicosadienoyl-CoA; Glycerol 3-phosphate; Hydrogen Ion; LysoPA(16:0/0:0); NAD; NADH; PA(16:0/20:2(11Z,14Z)); PG(16:0/16:0); Phosphate; Pyrophosphate; Water

References:
PMID 16678169, PMID 21173190, PMID 22409430, PMID 18238778, PMID 16460752, PMID 24549054, PMID 7772607, PMID 14702039, PMID 17974005